One subsystem of Limosilactobacillus_vaginalis_MAG_02_testmultiplegenomes (TheMEMOLab/SalmonMicrobialGenomeAtlas_SMGA), a genome-scale metabolic model of Limosilactobacillus vaginalis: 13 reactions and 10 genes.

reaction | equation | compartment | EC | gene rule | PMID
beta-D-Glucose-6-phosphateNADP+ 1-oxoreductase | beta-D-glucose 6-phosphate + NADP+ <=> 6-phospho-D-glucono-1,5-lactone + H+ + NADPH | cytosol | 1.1.1.363, 1.1.1.49 | - | -
6-Phosphogluconolactonase | 6-phospho-D-glucono-1,5-lactone + H2O => 6-Phospho-D-gluconate + H+ | cytosol | 3.1.1.31 | - | -
6-phosphogluconate dehydratase | 6-Phospho-D-gluconate => 2-Dehydro-3-deoxy-D-gluconate 6-phosphate + H2O | cytosol | 4.2.1.12 | - | -
2-dehydro-3-deoxy-D-gluconate-6-phosphate | 2-Dehydro-3-deoxy-D-gluconate 6-phosphate <=> Glyceraldehyde 3-phosphate + Pyruvate | cytosol | - | - | -
2-Deoxy-D-ribose-5-phosphate acetaldehyde-lyase | 2-deoxy-D-ribose 5-phosphate(2-) <=> Acetaldehyde + Glyceraldehyde 3-phosphate | cytosol | - | Limosilactobacillus_vaginalis_MAG_02__testmultiplegenomes.RAST.CDS.533 | -
Transaldolase | Glyceraldehyde 3-phosphate + Sedoheptulose 7-phosphate <=> D-Erythrose 4-phosphate + D-Fructose 6-phosphate | cytosol | 2.2.1.2 | - | -
Transketolase | D-Erythrose 4-phosphate + D-xylulose 5-phosphate(2-) <=> D-Fructose 6-phosphate + Glyceraldehyde 3-phosphate | cytosol | 2.2.1.1 | - | -
gluconokinase | ATP + D-gluconate => 6-Phospho-D-gluconate + ADP + H+ | cytosol | 2.7.1.12 | Limosilactobacillus_vaginalis_MAG_02__testmultiplegenomes.RAST.CDS.192 or Limosilactobacillus_vaginalis_MAG_02__testmultiplegenomes.RAST.CDS.875 or Limosilactobacillus_vaginalis_MAG_02__testmultiplegenomes.RAST.CDS.312 | -
Phosphopentomutase | alpha-D-Ribose 1-phosphate <=> alpha-D-Ribose 5-phosphate | cytosol | 5.4.2, 5.4.2.2, 5.4.2.7 | Limosilactobacillus_vaginalis_MAG_02__testmultiplegenomes.RAST.CDS.79 or Limosilactobacillus_vaginalis_MAG_02__testmultiplegenomes.RAST.CDS.80 | -
Phosphoribosylpyrophosphate Synthetase | ATP + alpha-D-Ribose 5-phosphate <=> AMP + H+ + 5-Phospho-alpha-D-ribose 1-diphosphate | cytosol | 2.7.6.1 | Limosilactobacillus_vaginalis_MAG_02__testmultiplegenomes.RAST.CDS.865 or Limosilactobacillus_vaginalis_MAG_02__testmultiplegenomes.RAST.CDS.918 | -
Ribose-5-Phosphate Isomerase | alpha-D-Ribose 5-phosphate <=> D-ribulose 5-phosphate(2-) | cytosol | 5.3.1.6 | Limosilactobacillus_vaginalis_MAG_02__testmultiplegenomes.RAST.CDS.826 or Limosilactobacillus_vaginalis_MAG_02__testmultiplegenomes.RAST.CDS.1194 | -
Ribulose 5-Phosphate 3-Epimerase | D-ribulose 5-phosphate(2-) <=> D-xylulose 5-phosphate(2-) | cytosol | 5.1.3.1 | - | -
2-Deoxy-D-Ribose 1-Phosphate 1, 5-Phosphomutase Ec:5.4.2.7 | 2-Deoxy-D-ribose 1-phosphate <=> 2-deoxy-D-ribose 5-phosphate(2-) | cytosol | - | Limosilactobacillus_vaginalis_MAG_02__testmultiplegenomes.RAST.CDS.79 or Limosilactobacillus_vaginalis_MAG_02__testmultiplegenomes.RAST.CDS.80 | -

Genes: Limosilactobacillus_vaginalis_MAG_02__testmultiplegenomes.RAST.CDS.533, Limosilactobacillus_vaginalis_MAG_02__testmultiplegenomes.RAST.CDS.192, Limosilactobacillus_vaginalis_MAG_02__testmultiplegenomes.RAST.CDS.875, Limosilactobacillus_vaginalis_MAG_02__testmultiplegenomes.RAST.CDS.312, Limosilactobacillus_vaginalis_MAG_02__testmultiplegenomes.RAST.CDS.79, Limosilactobacillus_vaginalis_MAG_02__testmultiplegenomes.RAST.CDS.80, Limosilactobacillus_vaginalis_MAG_02__testmultiplegenomes.RAST.CDS.865, Limosilactobacillus_vaginalis_MAG_02__testmultiplegenomes.RAST.CDS.918, Limosilactobacillus_vaginalis_MAG_02__testmultiplegenomes.RAST.CDS.826, Limosilactobacillus_vaginalis_MAG_02__testmultiplegenomes.RAST.CDS.1194

Subsystem: Pentose phosphate pathway